One subsystem of filtered-Reactions.tbl (DriesClose/Validation-PaRMMoSaHN), a genome-scale metabolic model of an organism or community that the file does not name: 17 reactions and 8 genes.

reaction | equation | compartment | EC | gene rule | PMID
Ethanol:NAD+ oxidoreductase | NAD + Ethanol ⇌ H+ + NADH + Acetaldehyde | cytosol | 1.1.1.1 | NOEMGP_11310 or NOEMGP_12045 or NOEMGP_12995 | -
Glycerol:NAD+ oxidoreductase | NAD + Glycerol ⇌ H+ + NADH + D-Glyceraldehyde | cytosol | 1.1.1.1 | NOEMGP_01005 or NOEMGP_01010 or NOEMGP_06640 or NOEMGP_11310 or NOEMGP_12045 or NOEMGP_12995 | -
Retinol:NAD+ oxidoreductase | NAD + Retinol ⇌ H+ + NADH + Retinal | cytosol | 1.1.1.1 | NOEMGP_11310 or NOEMGP_12045 or NOEMGP_12995 | -
Propane-1,3-diol:NAD+ 1-oxidoreductase | H+ + NADH + Propanal ⇌ NAD + Optal | cytosol | 1.1.1.1 | NOEMGP_11310 or NOEMGP_12045 or NOEMGP_12995 or NOEMGP_14250 or NOEMGP_14885 | -
Phenylethylalcohol:NAD+ oxidoreductase | NAD + 2-phenylethanol ⇌ H+ + NADH + alpha-Tolualdehyde | cytosol | 1.1.1.1 | NOEMGP_11310 or NOEMGP_12045 or NOEMGP_12995 | -
4-Hydroxyphenylethanol:NAD+ oxidoreductase | NAD + Tyrosol ⇌ H+ + NADH + 4-Hydroxyphenylacetaldehyde | cytosol | 1.1.1.1 | NOEMGP_11310 or NOEMGP_12045 or NOEMGP_12995 | -
rxn03282 | NAD + 5beta-Cholestane-3alpha,7alpha,26-triol ⇌ H+ + NADH + 3alpha,7alpha-Dihydroxy-5beta-cholestan-26-al | cytosol | 1.1.1.1 | NOEMGP_11310 or NOEMGP_12045 or NOEMGP_12995 | -
3,4-Dihydroxyphenylethyleneglycol:NAD+ oxidoreductase | NAD + 3,4-Dihydroxyphenylethyleneglycol ⇌ H+ + NADH + 3,4-Dihydroxymandelaldehyde | cytosol | 1.1.1.1 | NOEMGP_11310 or NOEMGP_12045 or NOEMGP_12995 | -
3-Methylbutanol:NAD(P) oxidoreductase | NAD + Isoamyl alcohol ⇌ H+ + NADH + 3-Methylbutanal | cytosol | 1.1.1.1 | NOEMGP_11310 or NOEMGP_12045 or NOEMGP_12995 | -
1-hydroxymethylnaphthalene:NAD+ oxidoreductase | NAD + 1-Naphthalenemethanol ⇌ H+ + NADH + 1-Naphthaldehyde | cytosol | 1.1.1.1 | NOEMGP_11310 or NOEMGP_12045 or NOEMGP_12995 | -
(2-naphthyl)methanol:NAD+ oxidoreductase | NAD + (2-Naphthyl)methanol ⇌ H+ + NADH + 2-Naphthaldehyde | cytosol | 1.1.1.1 | NOEMGP_11310 or NOEMGP_12045 or NOEMGP_12995 | -
Trichloroethanol:NAD+ oxidoreductase | H+ + NADH + Chloral hydrate → H2O + NAD + Trichloroethanol | cytosol | 1.1.1.1 | NOEMGP_11310 or NOEMGP_12045 or NOEMGP_12995 | -
alcophosphamide:NAD+ oxidoreductase | H+ + NADH + Aldophosphamide ⇌ NAD + Alcophosphamide | cytosol | 1.1.1.1 | NOEMGP_11310 or NOEMGP_12045 or NOEMGP_12995 | -
2-phenyl-1,3-propanediol monocarbamate:NAD+ oxidoreductase | NAD + 2-Phenyl-1,3-propanediol monocarbamate ⇌ H+ + NADH + 3-Carbamoyl-2-phenylpropionaldehyde | cytosol | 1.1.1.1 | NOEMGP_11310 or NOEMGP_12045 or NOEMGP_12995 | -
4-hydroxy-5-phenyltetrahydro-1,3-oxazin-2-one:NAD+ oxidoreductase | NAD + 4-Hydroxy-5-phenyltetrahydro-1,3-oxazin-2-one ⇌ H+ + NADH + 5-Phenyl-1,3-oxazinane-2,4-dione | cytosol | 1.1.1.1 | NOEMGP_11310 or NOEMGP_12045 or NOEMGP_12995 | -
trans-3-Chloro-2-propene-1-ol:NAD+ oxidoreductase | NAD + trans-3-Chloro-2-propene-1-ol ⇌ H+ + NADH + 3-Chloroallyl aldehyde | cytosol | 1.1.1.1 | NOEMGP_11310 or NOEMGP_12045 or NOEMGP_12995 | -
cis-3-Chloro-2-propene-1-ol:NAD+ oxidoreductase | NAD + cis-3-Chloro-2-propene-1-ol ⇌ H+ + NADH + cis-3-Chloroallyl aldehyde | cytosol | 1.1.1.1 | NOEMGP_11310 or NOEMGP_12045 or NOEMGP_12995 | -

Genes: NOEMGP_11310, NOEMGP_12045, NOEMGP_12995, NOEMGP_01005, NOEMGP_01010, NOEMGP_06640, NOEMGP_14250, NOEMGP_14885

Subsystem: ethanol degradation II